glycine biosynthesis II in Desulfovibrio legallii
Subsystem of 571438.0 (lanl/friendlyNets), a genome-scale metabolic model of Desulfovibrio legallii. It holds 3 reactions.
The model file names no subsystems; reactions are grouped by the subsystem or pathway that their identifiers have in BiGG, VMH, KEGG or MetaCyc, so a group may be only a fragment of its pathway.

1. RXN-8629, EC 1.8.1.4
   DIHYDROLIPOYL-GCVH + NAD -> PROTEIN-LIPOYLLYSINE + NADH + H+  (cytosol)

2. glycine:H-protein-lipoyllysine oxidoreductase (decarboxylating, acceptor-amino-methylating), EC 1.4.4.2
   Glycine + H+ + PROTEIN-LIPOYLLYSINE -> CO2 + AMINOMETHYLDIHYDROLIPOYL-GCVH  (cytosol)

3. [protein]-8-S-aminomethyldihydrolipoyllysine:tetrahydrofolate aminomethyltransferase (ammonia-forming), EC 2.1.2.10
   AMINOMETHYLDIHYDROLIPOYL-GCVH + Tetrahydrofolate -> NH3 + 5-10-Methylenetetrahydrofolate + DIHYDROLIPOYL-GCVH  (cytosol)